Path2Models BMID000000141878: Reactions with no subsystem (part 5 of 5)
Organism: Vibrio cholerae serotype O1 (strain ATCC 39541 / Ogawa 395 / O395)
746 reactions and 532 genes.

603. MNXR61805_i, EC 3.4.24.3, 3.4.24.7
   a peptide ⇌ a collagen  (intracellular)
   Genes: MetaCyc_GI4W_1343_MONOMER or MetaCyc_GI4W_1344_MONOMER

604. MNXR61739_i, EC 3.4.11.1, 3.4.11.14, 3.4.11.16, 3.4.11.9, 3.4.16.5, 3.4.17.1, 3.4.17.18, 3.4.17.19
   H2O + a peptide ⇌ an L-amino acid + a peptide  (intracellular)
   Genes: MetaCyc_GI4W_2491_MONOMER or MetaCyc_GI4W_1114_MONOMER or MetaCyc_GI4W_2143_MONOMER

605. MNXR61740_i, EC 3.4.11.10, 3.4.11.24
   an L-amino acid + a peptide ⇌ a peptide  (intracellular)
   Genes: MetaCyc_GI4W_3286_MONOMER

606. MNXR61801_i, EC 3.4.23.43
   a cleaved type IV prepillin + a peptide ⇌ a type IV prepillin  (intracellular)
   Genes: MetaCyc_GI4W_464_MONOMER or MetaCyc_GI4W_2070_MONOMER

607. MNXR61783_i, EC 3.4.21.83, 3.4.24.16, 3.4.24.70
   oligopeptide ⇌ a peptide  (intracellular)
   Genes: MetaCyc_GI4W_3864_MONOMER or MetaCyc_GI4W_208_MONOMER or MetaCyc_GI4W_290_MONOMER or MetaCyc_GI4W_351_MONOMER or MetaCyc_GI4W_1664_MONOMER or MetaCyc_GI4W_2940_MONOMER

608. MNXR61809_i, EC 3.4.24.57
   H2O + a O-sialoglycoprotein ⇌ a peptide  (intracellular)
   Genes: MetaCyc_GI4W_166_MONOMER

609. MNXR61786_i, EC 3.4.21.89
   H2O + a peptide with a leader sequence ⇌ a leader sequence + a peptide  (intracellular)
   Genes: MetaCyc_GI4W_464_MONOMER or MetaCyc_GI4W_2070_MONOMER or MetaCyc_GI4W_2108_MONOMER

610. MNXR61806_i, EC 3.4.24.32, 3.5.1.28
   H2O + peptidoglycan ⇌ N-acetylmuramate + a peptide  (intracellular)
   Genes: MetaCyc_GI4W_2758_MONOMER

611. MNXR61741_i, EC 3.4.11.-, 3.4.11.13, 3.4.11.22, 3.4.11.23
   H2O + protein polypeptide chain ⇌ an L-amino acid + a peptide  (intracellular)
   Genes: MetaCyc_GI4W_384_MONOMER

612. MNXR61746_i, EC 3.4.11.4
   H2O + tripeptide ⇌ an L-amino acid + dipeptide  (intracellular)
   Genes: MetaCyc_GI4W_3956_MONOMER

613. MNXR61958_i, EC 2.3.2.2
   5-L-glutamyl amino acid + a peptide ⇌ a (5-L-glutamyl)-L-peptide + an L-amino acid  (intracellular)
   Genes: MetaCyc_GI4W_3355_MONOMER or MetaCyc_GI4W_2597_MONOMER

614. L-Leucyl-tRNA:protein leucyltransferase, EC 2.3.2.6
   Leu-tRNA(Leu) + protein polypeptide chain ⇌ L-leucyl-protein + polynucleotide  (intracellular)
   Genes: MetaCyc_GI4W_1424_MONOMER
   KEGG R03813

615. MNXR61873_i, EC 3.1.1.29
   H2O + N-substituted aminoacyl-tRNA ⇌ an N-substituted amino acid + polynucleotide  (intracellular)
   Genes: MetaCyc_GI4W_1844_MONOMER

616. MNXR63853_i
   polynucleotide ⇌ tRNA containing 5,6-dihydrouridine  (intracellular)
   Genes: MetaCyc_GI4W_718_MONOMER or MetaCyc_GI4W_2792_MONOMER

617. ATP:protein phosphotransferase, EC 2.7.1.13, 2.7.11.1, 2.7.11.10, 2.7.11.11, 2.7.11.12, 2.7.11.13, 2.7.11.17, 2.7.11.21, 2.7.11.22, 2.7.11.24, 2.7.11.25, 2.7.11.30, 2.7.11.8, 2.7.11.9, 2.7.12.1, 2.7.12.2
   ATP + protein polypeptide chain ⇌ a phosphoprotein + ADP  (intracellular)
   Genes: MetaCyc_GI4W_2521_MONOMER
   KEGG R00162

618. MNXR61880_i, EC 2.3.2.8
   protein polypeptide chain + Arg-tRNA(Arg) ⇌ tRNA(Arg) + a [protein]-L-arginine  (intracellular)
   Genes: MetaCyc_GI4W_1425_MONOMER

619. MNXR64187_i, EC 6.2.1.5
   ADP + phosphate + succinyl-CoA ⇌ CoA + succinate(2-) + ATP  (intracellular)
   Genes: MetaCyc_GI4W_1753_MONOMER or MetaCyc_GI4W_1754_MONOMER

620. MNXR62026_i, EC 2.1.2.9
   (6S)-5,6,7,8-tetrahydrofolate + N-formylmethionyl-tRNA(fMet) ⇌ 10-formyltetrahydrofolate(2-) + L-methionyl-tRNA(fMet)  (intracellular)
   Genes: MetaCyc_GI4W_2511_MONOMER

621. MNXR21031_i
   (5-hydroxyindol-3-yl)acetaldehyde + L-cysteine zwitterion ⇌ 5-hydroxyindole thiazolidine carboxylate + H2O  (intracellular)

622. MNXR23192_i
   H(+) + HSO(3)(-) ⇌ HSO(3)(-)  (intracellular)

623. MNXR24365_i
   H2O + dATP + an oxidized flavodoxin ⇌ ATP + a reduced flavodoxin  (intracellular)

624. MNXR9881_i, EC 3.6.1.5
   2 H2O + CTP(3-) ⇌ H(+) + 2 H(+) + CMP + 2 phosphate  (intracellular)

625. MNXR62672_i, EC 2.3.1.176
   CoA + 3,24-dioxocholest-4-en-26-oyl-CoA ⇌ 3-oxochol-4-en-24-oyl-CoA + propanoyl-CoA  (intracellular)
   Genes: MetaCyc_GI4W_2570_MONOMER

626. citrate hydroxymutase, EC 4.2.1.3
   isocitrate(3-) ⇌ citrate  (intracellular)
   Genes: VC0395_A0133 or VC0395_A0954
   KEGG R01324

627. 3-isopropylmalate dehydratase, EC 4.2.1.33
   (2S)-2-isopropylmalate(2-) ⇌ (2R,3S)-3-isopropylmalate(2-)  (intracellular)
   Genes: VC0395_A2067 or VC0395_A2068 or MetaCyc_GI4W_2135_MONOMER or MetaCyc_GI4W_2136_MONOMER
   KEGG R10170

628. MNXR20792_i
   (S)-4,5-dihydroxypentane-2,3-dione ⇌ (2S,4S)-2-methyl-2,4-dihydroxydihydrofuran-3-one  (intracellular)

629. MNXR20794_i
   H2O + (2S,4S)-2-methyl-2,4-dihydroxydihydrofuran-3-one ⇌ (2S,4S)-2-methyl-2,3,3,4-tetrahydroxytetrahydrofuran  (intracellular)

630. MNXR20795_i
   tetrahydroxoborate(1-) + (2S,4S)-2-methyl-2,3,3,4-tetrahydroxytetrahydrofuran ⇌ (2S,4S)-2-methyl-2,3,3,4-tetrahydroxytetrahydrofuran-borate + 2 H2O  (intracellular)

631. MNXR62124_i
   (S)-4,5-dihydroxypentane-2,3-dione ⇌ (2R,4S)-2-methyl-2,4-dihydroxydihydrofuran-3-one  (intracellular)

632. MNXR62125_i
   H2O + (2R,4S)-2-methyl-2,4-dihydroxydihydrofuran-3-one ⇌ (2R,4S)-2-methyltetrahydrofuran-2,3,3,4-tetrol  (intracellular)

633. MNXR56429_i, EC 3.1.3.3
   H(+) + serine zwitterion + phosphate ⇌ H(+) + O-phosphonatooxyserine(2-) + H2O  (intracellular)
   Genes: MetaCyc_GI4W_1992_MONOMER

634. MNXR36979_i, EC 5.1.3.9
   N-acyl-D-glucosamine 6-phosphate ⇌ an N-acyl-D-mannosamine 6-phosphate  (intracellular)
   Genes: MetaCyc_GI4W_1465_MONOMER

635. MNXR20574_i, EC 2.7.1.60
   H(+) + ADP + an N-acyl-D-mannosamine 6-phosphate ⇌ ATP + an N-acyl-D-mannosamine  (intracellular)
   Genes: MetaCyc_GI4W_1466_MONOMER

636. MNXR63873_i, EC 2.7.7.-
   single-stranded DNA ⇌ a short RNA Segment  (intracellular)
   Genes: MetaCyc_GI4W_162_MONOMER

637. D-ribose pyranase, EC 5.-.-.-, 5.4.99.-, 5.5.1.n1
   beta-D-ribopyranose ⇌ beta-D-ribose  (intracellular)
   Genes: MetaCyc_GI4W_2876_MONOMER
   KEGG R08247

638. MNXR21745_i, EC 5.4.99.24
   a 23S rRNA pseudouridine955/2504/2580 ⇌ a 23S rRNA uridine955/2504/2580  (intracellular)
   Genes: MetaCyc_GI4W_345_MONOMER or MetaCyc_GI4W_1699_MONOMER

639. MNXR63919_i
   3-trans,5-cis-tetradecadienoyl-CoA ⇌ 2-trans,5-cis-tetradecadienoyl-CoA  (intracellular)

640. MNXR24269_i
   H2O + 2-trans,5-cis-tetradecadienoyl-CoA ⇌ 3-hydroxy-5-cis-tetradecenoyl-CoA  (intracellular)

641. MNXR61951_i, EC 2.4.1.-
   H(+) + dTDP + alpha-D-FucNAc4-(1->4)-beta-D-ManNAcA-(1->4)-D-GlcNAc-undecaprenyl diphosphate ⇌ beta-D-ManNAcA-(1->4)-alpha-D-GlcNAc-1-diphospho-ditrans,octacis-undecaprenol + dTDP-4-acetamido-4,6-dideoxy-D-galactose  (intracellular)

642. MNXR62615_i, EC 5.3.3.8
   4 H(+) + a trans2,cis-5-dienoyl-CoA ⇌ a trans3,cis-5-dienoyl-CoA  (intracellular)
   Genes: MetaCyc_GI4W_2571_MONOMER

643. MNXR9199_i, EC 5.4.99.22
   a pseudouridine2605 in 23S rRNA ⇌ a 23S rRNA uridine2605  (intracellular)
   Genes: MetaCyc_GI4W_345_MONOMER

644. MNXR19655_i, EC 3.1.22.4
   DNA combined with exogenous DNA to form a recombinational junction ⇌ resolution of recombinational junction formation of two intact strands  (intracellular)
   Genes: MetaCyc_GI4W_1523_MONOMER or MetaCyc_GI4W_1525_MONOMER

645. MNXR62415_i, EC 3.2.1.52
   H2O + an N-acetyl-D-galactosalaminyl-[glycoprotein] ⇌ Polysaccharide + N-acetyl-beta-D-galactosamine  (intracellular)
   Genes: MetaCyc_GI4W_251_MONOMER or MetaCyc_GI4W_330_MONOMER or MetaCyc_GI4W_1878_MONOMER

646. MNXR24206_i, EC 2.7.7.-
   an insertion sequence element IS30 ⇌ an insertion sequence IS30 with integrated transposon  (intracellular)
   Genes: MetaCyc_GI4W_3383_MONOMER or MetaCyc_GI4W_441_MONOMER or MetaCyc_GI4W_442_MONOMER or MetaCyc_GI4W_443_MONOMER or MetaCyc_GI4W_744_MONOMER or MetaCyc_GI4W_881_MONOMER or MetaCyc_GI4W_2390_MONOMER or MetaCyc_GI4W_2391_MONOMER

647. MNXR58824_i, EC 2.7.1.167
   H(+) + D-glycero-beta-D-manno-heptose 1,7-bisphosphate + ADP ⇌ D-glycero-D-manno-heptose 7-phosphate + ATP  (intracellular)
   Genes: MetaCyc_GI4W_2082_MONOMER

648. D-glycero-beta-D-manno-heptose-7-phosphate aldose-ketose-isomerase, EC 5.3.1.28
   sedoheptulose 7-phosphate(2-) ⇌ D-glycero-D-manno-heptose 7-phosphate  (intracellular)
   Genes: MetaCyc_GI4W_220_MONOMER or MetaCyc_GI4W_1890_MONOMER
   KEGG R09768

649. MNXR9190_i, EC 5.4.99.25
   a tRNA pseudouridine55 ⇌ a tRNA uridine55  (intracellular)
   Genes: MetaCyc_GI4W_510_MONOMER

650. MNXR20621_i, EC 1.11.1.7
   2 H2O + 2 a phenoxyl radical of a phenolic donor ⇌ a phenolic donor + hydrogen peroxide  (intracellular)
   Genes: MetaCyc_GI4W_1823_MONOMER

651. MNXR11325_i, EC 2.7.8.26
   H(+) + GMP(3-) + adenosylcobalamin 5'-phosphate ⇌ adenosylcobinamide-GDP + alpha-ribazole 5'-phosphate(2-)  (intracellular)
   Genes: MetaCyc_GI4W_950_MONOMER

652. MNXR9194_i, EC 5.4.99.29
   a 23S rRNA pseudouridine746 ⇌ a 23S rRNA uridine746  (intracellular)
   Genes: MetaCyc_GI4W_345_MONOMER

653. S-(2-Hydroxyacyl)glutathione hydrolase, EC 3.1.2.6
   H2O + S-(2-hydroxyacyl)glutathione ⇌ glutathione + 2-hydroxy carboxylate  (intracellular)
   Genes: MetaCyc_GI4W_1896_MONOMER
   KEGG R04090

654. MNXR20437_i, EC 2.5.1.18
   glutathione + RX ⇌ HX + a glutathione-toxin conjugate  (intracellular)
   Genes: MetaCyc_GI4W_3391_MONOMER or MetaCyc_GI4W_3392_MONOMER or MetaCyc_GI4W_3608_MONOMER

655. MNXR23659_i, EC 2.3.2.2
   hypoglycin A + glutathione ⇌ hypoglycin B + L-cysteinylglycine  (intracellular)
   Genes: MetaCyc_GI4W_2597_MONOMER

656. MNXR61974_i, EC 2.5.1.18
   H(+) + 2,4-dinitrophenyl-S-glutathione + Cl(-) ⇌ 1-chloro-2,4-dinitrobenzene + glutathione  (intracellular)
   Genes: MetaCyc_GI4W_3391_MONOMER or MetaCyc_GI4W_3392_MONOMER or MetaCyc_GI4W_3608_MONOMER

657. MNXR26369_i, EC 6.3.2.10
   H(+) + UDP-N-acetylmuramoyl-L-alanyl-gamma-D-glutamyl-L-lysyl-D-alanyl-D-alanine(3-) + ADP + phosphate ⇌ ATP + D-alanyl-D-alanine + UDP-N-acetylmuramoyl-L-alanyl-D-gamma-glutamyl-L-lysine(3-)  (intracellular)
   Genes: MetaCyc_GI4W_2051_MONOMER

658. MNXR48354_i, EC 5.4.99.12
   a tRNA pseudouridine38-40 ⇌ a tRNA uridine38-40  (intracellular)
   Genes: MetaCyc_GI4W_2900_MONOMER or MetaCyc_GI4W_283_MONOMER or MetaCyc_GI4W_510_MONOMER or MetaCyc_GI4W_2147_MONOMER or MetaCyc_GI4W_175_MONOMER or MetaCyc_GI4W_615_MONOMER

659. MNXR49853_i, EC 3.4.-.-
   H2O + peptidoglycan D-alanyl-DAP crosslink ⇌ peptidoglycan tetrapeptide, glycan chain 1 + peptidoglycan tetrapeptide, glycan chain 2  (intracellular)
   Genes: MetaCyc_GI4W_3233_MONOMER

660. MNXR61842_i, EC 6.3.1.10
   H(+) + adenosylcobinamide + ADP + phosphate ⇌ 1-amino-propan-2-ol + ATP + adenosylcobyrate  (intracellular)
   Genes: MetaCyc_GI4W_2026_MONOMER

661. MNXR61929_i, EC 4.1.99.3
   cyclobutadipyrimidine ⇌ DNA-Adjacent-Pyrimidines  (intracellular)
   Genes: MetaCyc_GI4W_2945_MONOMER

662. MNXR20038_i, EC 5.3.4.1
   a protein with correct disulfide bonds ⇌ a protein with incorrect disulfide bonds  (intracellular)
   Genes: MetaCyc_GI4W_2522_MONOMER

663. MNXR2316_i, EC 6.3.3.2
   (6R)-5,10-methenyltetrahydrofolate + ADP + phosphate ⇌ (6S)-5-formyltetrahydrofolate(2-) + ATP  (intracellular)
   Genes: MetaCyc_GI4W_2123_MONOMER

664. MNXR20028_i, EC 4.2.99.18
   a 3'-terminal unsaturated sugar + a 5'-phosphopolynucleotide ⇌ a DNA containing abasic site  (intracellular)
   Genes: MetaCyc_GI4W_627_MONOMER

665. MNXR9191_i, EC 5.4.99.26
   a tRNA pseudouridine65 ⇌ a tRNA uridine65  (intracellular)
   Genes: MetaCyc_GI4W_510_MONOMER

666. MNXR63918_i, EC 3.1.2.-
   H2O + 3-trans,5-cis-tetradecadienoyl-CoA ⇌ H(+) + CoA + 3-trans,5-cis-tetradecadienoate  (intracellular)
   Genes: MetaCyc_GI4W_675_MONOMER

667. MNXR24195_i, EC 1.-.-.-
   2 H(+) + N-ethylmaleimide ⇌ N-ethylsuccinimide  (intracellular)
   Genes: MetaCyc_GI4W_3109_MONOMER

668. MNXR37961_i, EC 2.4.-.-
   H(+) + ADP + lipid A-core ⇌ ADP-L-glycero-beta-D-manno-heptose + galactosyl-(glucosyl)3-(heptosyl)3-Kdo2-lipid A-bisphosphate  (intracellular)

669. MNXR63881_i, EC 2.4.1.58
   H(+) + UDP + galactosyl-(glucosyl)3-(heptosyl)3-Kdo2-lipid A-bisphosphate ⇌ UDP-D-glucose(2-) + galactosyl-(glucosyl)2-(heptosyl)3-Kdo2-lipid A-bisphosphate  (intracellular)

670. MNXR63880_i, EC 2.4.1.73
   H(+) + UDP + galactosyl-(glucosyl)2-(heptosyl)3-Kdo2-lipid A-bisphosphate ⇌ UDP-D-glucose(2-) + galactosyl-glucosyl-(heptosyl)3-Kdo2-lipid A-bisphosphate  (intracellular)

671. MNXR63879_i, EC 2.4.1.44
   H(+) + UDP + galactosyl-glucosyl-(heptosyl)3-Kdo2-lipid A-bisphosphate ⇌ UDP-alpha-D-galactose + glucosyl-(heptosyl)3-Kdo2-lipid A-bisphosphate  (intracellular)

672. MNXR37957_i, EC 2.7.1.-
   H(+) + ADP + glucosyl-(heptosyl)3-Kdo2-lipid A-bisphosphate ⇌ ATP + glucosyl-(heptosyl)3-Kdo2-lipid A-phosphate  (intracellular)

673. MNXR37956_i, EC 2.4.-.-
   H(+) + ADP + glucosyl-(heptosyl)3-Kdo2-lipid A-phosphate ⇌ ADP-L-glycero-beta-D-manno-heptose + glucosyl-(heptosyl)2-Kdo2-lipid A-phosphate  (intracellular)

674. MNXR37955_i, EC 2.7.1.-
   H(+) + ADP + glucosyl-(heptosyl)2-Kdo2-lipid A-phosphate ⇌ ATP + glucosyl-(heptosyl)2-Kdo2-lipid A  (intracellular)

675. MNXR63878_i, EC 2.4.1.-
   H(+) + UDP + glucosyl-(heptosyl)2-Kdo2-lipid A ⇌ UDP-D-glucose(2-) + (heptosyl)2-Kdo2-lipid A  (intracellular)

676. MNXR37951_i, EC 2.-.-.-
   H(+) + ADP + (heptosyl)2-Kdo2-lipid A ⇌ ADP-L-glycero-beta-D-manno-heptose + heptosyl-Kdo2-lipid A  (intracellular)
   Genes: MetaCyc_GI4W_2627_MONOMER or MetaCyc_GI4W_2639_MONOMER

677. MNXR37953_i, EC 2.4.-.-
   2 H(+) + ADP-L-glycero-beta-D-manno-heptose + Kdo2-lipid A(6-) ⇌ ADP + heptosyl-Kdo2-lipid A  (intracellular)

678. MNXR49662_i, EC 3.2.1.4
   cellodextrin ⇌ cellulose + H2O  (intracellular)
   Genes: MetaCyc_GI4W_253_MONOMER

679. MNXR61689_i, EC 3.2.1.14
   H2O + chitin ⇌ chitodextrin  (intracellular)
   Genes: MetaCyc_GI4W_3997_MONOMER or MetaCyc_GI4W_398_MONOMER or MetaCyc_GI4W_685_MONOMER or MetaCyc_GI4W_686_MONOMER or MetaCyc_GI4W_1625_MONOMER or MetaCyc_GI4W_2971_MONOMER or MetaCyc_GI4W_3501_MONOMER

680. MNXR62644_i, EC 3.2.1.14
   H2O + chitodextrin ⇌ beta-D-GlcpNAc-(1->4)-beta-D-GlcpNAc-(1->4)-beta-D-GlcpNAc  (intracellular)
   Genes: MetaCyc_GI4W_2971_MONOMER or MetaCyc_GI4W_3501_MONOMER

681. MNXR62645_i, EC 3.2.1.52
   H2O + beta-D-GlcpNAc-(1->4)-beta-D-GlcpNAc-(1->4)-beta-D-GlcpNAc ⇌ N-acetyl-D-glucosamine + N,N'-diacetylchitobiose  (intracellular)
   Genes: MetaCyc_GI4W_251_MONOMER or MetaCyc_GI4W_330_MONOMER or MetaCyc_GI4W_1878_MONOMER

682. N,N'-diacetylchitobiose:phosphate N-acetyl-D-glucosaminyltransferase, EC 2.4.1.280, 2.4.1.-
   N,N'-diacetylchitobiose + phosphate ⇌ N-acetyl-D-glucosamine + N-acetyl-alpha-D-glucosamine 1-phosphate(2-)  (intracellular)
   Genes: MetaCyc_GI4W_250_MONOMER
   KEGG R09942

683. MNXR61699_i, EC 3.2.1.17
   H2O + peptidoglycan ⇌ N-acetyl-D-glucosamine + a peptidoglycan with cleaved N-acetyl-glucosamine  (intracellular)
   Genes: MetaCyc_GI4W_3906_MONOMER

684. MNXR37580_i, EC 3.2.1.-
   H2O + chitin ⇌ N,N'-diacetylchitobiose  (intracellular)
   Genes: MetaCyc_GI4W_3997_MONOMER or MetaCyc_GI4W_398_MONOMER or MetaCyc_GI4W_685_MONOMER or MetaCyc_GI4W_686_MONOMER or MetaCyc_GI4W_1625_MONOMER

685. MNXR62643_i, EC 3.2.1.14
   H2O + chitodextrin ⇌ N,N'-diacetylchitobiose  (intracellular)
   Genes: MetaCyc_GI4W_2971_MONOMER or MetaCyc_GI4W_3501_MONOMER

686. MNXR24138_i, EC 4.2.99.18
   a DNA containing a apyrimidinic site ⇌ a damaged DNA pyrimidine  (intracellular)
   Genes: MetaCyc_GI4W_627_MONOMER

687. MNXR20567_i, EC 2.7.1.59
   H(+) + N-acetyl-D-glucosamine 6-phosphate + ADP ⇌ N-acetyl-beta-D-glucosamine + ATP  (intracellular)
   Genes: MetaCyc_GI4W_1228_MONOMER

688. MNXR63890_i, EC 3.2.1.52
   N-acetyl-beta-D-glucosamine + 1,6-anhydro-N-acetyl-beta-muramate ⇌ N-acetyl-β-D-glucosamine(anhydrous)-N-acetylmuramate + H2O  (intracellular)
   Genes: MetaCyc_GI4W_251_MONOMER or MetaCyc_GI4W_330_MONOMER or MetaCyc_GI4W_1878_MONOMER

689. MNXR24228_i, EC 3.5.1.28
   GlcNAc-1,6-anhMurNAc-L-Ala-γ-D-Glu-DAP-D-Ala + H2O ⇌ N-acetyl-β-D-glucosamine(anhydrous)-N-acetylmuramate + L-alanyl-gamma-D-glutamyl-meso-diaminopimelate-D-alanine  (intracellular)
   Genes: MetaCyc_GI4W_2065_MONOMER or MetaCyc_GI4W_2758_MONOMER

690. MNXR62102_i, EC 2.5.1.17
   ATP + cob(I)yrinate a,c-diamide ⇌ adenosylcob(III)yrinate a,c-diamide + triphosphate(4-)  (intracellular)
   Genes: MetaCyc_GI4W_652_MONOMER

691. MNXR56026_i, EC 6.3.2.-
   H(+) + UDP-N-acetylmuramoyl-L-alanyl-D-gamma-glutamyl-meso-2,6-diaminoheptanedioate(4-) + ADP + phosphate ⇌ ATP + UDP-N-acetyl-alpha-D-muramate + L-Ala-D-Glu-meso-A2pm  (intracellular)
   Genes: MetaCyc_GI4W_2181_MONOMER

692. MNXR49336_i, EC 5.2.1.8
   peptidylproline (ω = 180) ⇌ peptidylproline (ω = 0)  (intracellular)
   Genes: MetaCyc_GI4W_3467_MONOMER or MetaCyc_GI4W_323_MONOMER or MetaCyc_GI4W_1527_MONOMER or MetaCyc_GI4W_1595_MONOMER or MetaCyc_GI4W_1600_MONOMER or MetaCyc_GI4W_1956_MONOMER or MetaCyc_GI4W_2205_MONOMER or MetaCyc_GI4W_2242_MONOMER or MetaCyc_GI4W_2769_MONOMER or MetaCyc_GI4W_2858_MONOMER or MetaCyc_GI4W_3151_MONOMER

693. MNXR37688_i, EC 6.2.1.26
   ADP + phosphate + 4-(2'-carboxyphenyl)-4-oxobutyryl-CoA ⇌ CoA + 2-succinatobenzoate + ATP  (intracellular)
   Genes: MetaCyc_GI4W_1642_MONOMER

694. 3-cis-Dodecenoyl-CoA delta3-cis-delta2-trans-isomerase, EC 5.3.3.8
   trans-dodec-2-enoyl-CoA(4-) ⇌ cis-dodec-3-enoyl-CoA(4-)  (intracellular)
   Genes: MetaCyc_GI4W_2571_MONOMER
   KEGG R04100

695. MNXR61838_i, EC 5.99.1.3
   ATP + double-stranded DNA ⇌ a negatively supercoiled DNA + ADP + phosphate  (intracellular)
   Genes: MetaCyc_GI4W_967_MONOMER or MetaCyc_GI4W_2075_MONOMER or MetaCyc_GI4W_2541_MONOMER

696. MNXR20040_i, EC 5.99.1.2
   a negatively supercoiled DNA ⇌ a relaxed DNA  (intracellular)
   Genes: MetaCyc_GI4W_2076_MONOMER or MetaCyc_GI4W_1420_MONOMER or MetaCyc_GI4W_1713_MONOMER

697. MNXR24324_i, EC 3.1.13.1
   AMP + RNase II substrate with no poly-A tail ⇌ RNase II poly-A substrate mRNA  (intracellular)
   Genes: MetaCyc_GI4W_622_MONOMER or MetaCyc_GI4W_2833_MONOMER or MetaCyc_GI4W_3294_MONOMER

698. MNXR21182_i
   4 H2O + 2 a peptidoglycan dimer (mycobacteria) ⇌ H(+) + a peptidoglycan with D,D cross-links (mycobacteria) + 4 D-alanine zwitterion + ω, mono-trans,octa-cis-decaprenyl diphosphate  (intracellular)

699. MNXR21181_i
   4 H2O + 2 a peptidoglycan dimer (mycobacteria) ⇌ H(+) + a peptidoglycan with L,D cross-links (mycobacteria) + 4 D-alanine zwitterion + ω, mono-trans,octa-cis-decaprenyl diphosphate  (intracellular)

700. MNXR21372_i, EC 2.4.1.-
   H(+) + ω, mono-trans,octa-cis-decaprenyl diphosphate + a peptidoglycan dimer (mycobacteria) ⇌ 2 N-acetylglucosamine--N-acetylmuramyl-(pentapeptide) pyrophosphoryl-decaprenol  (intracellular)

701. MNXR19851_i, EC 3.4.16.4
   D-alanine zwitterion + a N-acetylglucosamine--N-acetylmuramyl-(tetrapeptide) pyrophosphoryl-undecaprenol ⇌ a lipid II + H2O  (intracellular)
   Genes: MetaCyc_GI4W_270_MONOMER or MetaCyc_GI4W_565_MONOMER or MetaCyc_GI4W_3820_MONOMER

702. UDP-N-acetylmuramoyl-L-alanyl-D-glutamyl-6-carboxy-L-lysyl-D-alanyl-D-alanine carboxypeptidase, EC 3.4.17.8
   D-alanine zwitterion + UDP-N-acetylmuramoyl-L-alanyl-D-glutamyl-meso-2,6-diaminoheptanedioate-D-alanine(4-) ⇌ UDP-N-acetylmuramoyl-L-alanyl-D-glutamyl-6-carboxy-L-lysyl-D-alanyl-D-alanine + H2O  (intracellular)
   Genes: MetaCyc_GI4W_1818_MONOMER
   KEGG R08850

703. MNXR62348_i, EC 3.4.16.4
   a peptidoglycan dimer (meso-diaminopimelate containing) + 2 H2O ⇌ a peptidoglycan with D,D cross-links (meso-diaminopimelate containing) + 2 D-alanine zwitterion + Undecaprenyl diphosphate  (intracellular)
   Genes: MetaCyc_GI4W_270_MONOMER or MetaCyc_GI4W_565_MONOMER or MetaCyc_GI4W_3820_MONOMER

704. MNXR62278_i, EC 3.4.16.4
   H(+) + a peptidoglycan with D,D cross-link (S. aureus) + 4 D-alanine zwitterion + Undecaprenyl diphosphate ⇌ 2 a peptidoglycan dimer (S. aureus) + 3 H2O  (intracellular)
   Genes: MetaCyc_GI4W_270_MONOMER or MetaCyc_GI4W_565_MONOMER or MetaCyc_GI4W_3820_MONOMER

705. MNXR62358_i, EC 3.4.16.4
   H(+) + a peptidoglycan with D,D cross-link (E. faecium) + 4 D-alanine zwitterion + Undecaprenyl diphosphate ⇌ 2 a peptidoglycan dimer (E. faeciums) + 3 H2O  (intracellular)
   Genes: MetaCyc_GI4W_270_MONOMER or MetaCyc_GI4W_565_MONOMER or MetaCyc_GI4W_3820_MONOMER

706. MNXR61525_i, EC 2.4.1.129
   undecaprenyldiphosphonato-N-acetyl-(N-acetylglucosaminyl)muramoyl-L-alanyl-gamma-D-glutamyl-L-lysyl-D-alanyl-D-alanine + peptidoglycan ⇌ peptidoglycan + Undecaprenyl diphosphate  (intracellular)

707. MNXR63920_i, EC 2.4.1.129
   H(+) + a peptidoglycan dimer (meso-diaminopimelate containing) + Undecaprenyl diphosphate ⇌ 2 N-acetylmuramoyl-L-alanyl-D-glutamyl-meso-2,6-diaminopimelyl-D-alanyl-D-alanine-diphosphoundecaprenyl-N-acetylglucosamine  (intracellular)
   Genes: MetaCyc_GI4W_2053_MONOMER

708. MNXR19906_i, EC 3.4.21.88
   cleaved repressor LexA ⇌ repressor LexA  (intracellular)
   Genes: MetaCyc_GI4W_2467_MONOMER

709. MNXR9197_i, EC 5.4.99.20
   a 23S rRNA pseudouridine2457 ⇌ a 23S rRNA uridine2457  (intracellular)
   Genes: MetaCyc_GI4W_345_MONOMER

710. MNXR63859_i, EC 3.1.11.5
   double-stranded DNA ⇌ a 5'-phosphooligonucleotide  (intracellular)
   Genes: MetaCyc_GI4W_1971_MONOMER or MetaCyc_GI4W_1972_MONOMER or MetaCyc_GI4W_1973_MONOMER

711. MNXR21744_i, EC 5.4.99.23
   a 23S rRNA pseudouridine1911/1915/1917 ⇌ a 23S rRNA uridine1911/1915/1917  (intracellular)
   Genes: MetaCyc_GI4W_345_MONOMER

712. MNXR61712_i, EC 3.2.1.52
   an N-acetyl-β-D-hexosaminide + H2O ⇌ an N-acetyl-β-D-hexosamine + A  (intracellular)
   Genes: MetaCyc_GI4W_251_MONOMER or MetaCyc_GI4W_330_MONOMER or MetaCyc_GI4W_1878_MONOMER

713. MNXR9339_i, EC 3.1.3.73
   H2O + adenosylcobalamin 5'-phosphate ⇌ adenosylcobalamin + phosphate  (intracellular)

714. MNXR10776_i, EC 3.1.1.13, 3.1.1.2, 3.1.1.3
   H(+) + butyrate + 1,2-dibutyrin ⇌ tributyrin + H2O  (intracellular)

715. MNXR24194_i, EC 5.99.1.-
   a DNA segment ⇌ a DNA segment in reverse orientation  (intracellular)
   Genes: MetaCyc_GI4W_187_MONOMER

716. ATP:1,6-anhydro-N-acetylmuramate 6-phosphotransferase, EC 2.7.1.170
   H2O + 1,6-anhydro-N-acetyl-beta-muramate + ATP ⇌ H(+) + N-acetyl-beta-muramate 6-phosphate + ADP  (intracellular)
   Genes: MetaCyc_GI4W_329_MONOMER
   KEGG R09640

717. MNXR62646_i, EC 3.2.1.-
   2-ammonio-2-deoxy-D-glucopyranose 6-phosphate(1-) + 2-ammonio-2-deoxy-D-glucopyranose ⇌ β-D-glucosaminyl-(1->4)-β-D-glucosamine-6-phosphate + H2O  (intracellular)

718. MNXR62606_i, EC 3.1.1.29
   H2O + Asn-tRNA(Asn) ⇌ 2 H(+) + L-asparagine zwitterion + tRNA(Asn)  (intracellular)
   Genes: MetaCyc_GI4W_1844_MONOMER

719. MNXR62919_i, EC 3.1.3.27
   H2O + phosphatidylglycerophosphate (1-octadecenoyl(9Z), 2-palmitoyl) ⇌ phosphate + 1-18:1-2-16:0-phosphatidylglycerol  (intracellular)
   Genes: MetaCyc_GI4W_1923_MONOMER

720. MNXR55552_i, EC 2.7.6.5
   H(+) + guanosine 3',5'-bis(diphosphate) + AMP ⇌ ATP + GDP(2-)  (intracellular)
   Genes: MetaCyc_GI4W_2097_MONOMER

721. MNXR63988_i, EC 1.17.4.-
   H2O + dGDP + an oxidized NrdH glutaredoxin-like protein ⇌ GDP(2-) + a reduced NrdH glutaredoxin-like protein  (intracellular)

722. MNXR63986_i, EC 1.17.4.-
   UDP + a reduced NrdH glutaredoxin-like protein ⇌ H2O + dUDP + an oxidized NrdH glutaredoxin-like protein  (intracellular)

723. MNXR63987_i, EC 1.17.4.-
   H2O + dADP + an oxidized NrdH glutaredoxin-like protein ⇌ ADP + a reduced NrdH glutaredoxin-like protein  (intracellular)

724. MNXR62119_i, EC 1.17.4.-
   CDP + an oxidized NrdH glutaredoxin-like protein ⇌ H2O + dCDP + a reduced NrdH glutaredoxin-like protein  (intracellular)

725. MNXR24217_i, EC 3.2.1.-
   a peptidoglycan polymer ⇌ a peptidoglycan polymer with GlcNAc end + a peptidoglycan polymer with 1,6-anhydromuropeptide end  (intracellular)
   Genes: MetaCyc_GI4W_337_MONOMER or MetaCyc_GI4W_1628_MONOMER or MetaCyc_GI4W_1897_MONOMER or MetaCyc_GI4W_1967_MONOMER

726. RXN0-2582
   AP site on DNA created by glycosylase in repair process: ⇌ AP site removed from DNA  (intracellular)
   Genes: MetaCyc_GI4W_2007_MONOMER

727. MNXR19648_i, EC 3.1.21.2
   an AP(apurinic or apyrimidinic) site created by glycosylic bond cleavage ⇌ AP site removed from DNA  (intracellular)
   Genes: MetaCyc_GI4W_2007_MONOMER

728. MNXR9196_i, EC 5.4.99.19
   a 16S rRNA pseudouridine516 ⇌ a 16S rRNA uridine516  (intracellular)
   Genes: MetaCyc_GI4W_1329_MONOMER

729. MNXR24139_i, EC 3.2.2.23
   an AP(apurinic or apyrimidinic) site created by glycosylic bond cleavage ⇌ a damaged DNA (purine or pyrimidine)  (intracellular)
   Genes: MetaCyc_GI4W_2625_MONOMER

730. MNXR63871_i
   ADP + single-stranded DNA + phosphate ⇌ a supercoiled duplex DNA + ATP  (intracellular)
   Genes: MetaCyc_GI4W_1533_MONOMER or MetaCyc_GI4W_2343_MONOMER or MetaCyc_GI4W_2599_MONOMER or MetaCyc_GI4W_2785_MONOMER

731. MNXR9198_i, EC 5.4.99.21
   a 23S rRNA pseudouridine2604 ⇌ a uridine2604 in 23S rRNA  (intracellular)
   Genes: MetaCyc_GI4W_345_MONOMER

732. MNXR9193_i, EC 5.4.99.28
   a tRNA pseudouridine32 ⇌ a tRNA uridine32  (intracellular)
   Genes: MetaCyc_GI4W_510_MONOMER

733. MNXR9192_i, EC 5.4.99.27
   a tRNA pseudouridine13 ⇌ a tRNA uridine13  (intracellular)
   Genes: MetaCyc_GI4W_510_MONOMER

734. MNXR20666_i, EC 3.1.3.48
   H2O + a protein-L-tyrosine phosphate ⇌ a [protein]-L-tyrosine + phosphate  (intracellular)
   Genes: MetaCyc_GI4W_535_MONOMER or MetaCyc_GI4W_653_MONOMER

735. MNXR19964_i, EC 3.5.1.98
   N(6)-acetyl-L-lysine zwitterion + a deacetylated histone ⇌ an acetylated histone  (intracellular)
   Genes: MetaCyc_GI4W_1712_MONOMER

736. MNXR63595_i, EC 2.7.7.63
   AMP + a [lipoyl-carrier protein] N6-lipoyl-L-lysine ⇌ lipoyl-AMP(1-) + lipoylprotein  (intracellular)
   Genes: MetaCyc_GI4W_1090_MONOMER

737. MNXR61487_i, EC 2.1.1.63
   a DNA containing 6-O-methylguanine + peptidyl-cysteine ⇌ DNA (without 6-O-methylguanine) + a protein-S-methyl-L-cysteine  (intracellular)
   Genes: MetaCyc_GI4W_3088_MONOMER

738. MNXR24497_i, EC 2.1.1.-
   a trans-methoxy-C60-meroacyl-[acp] ⇌ a trans-delta18-37-hydroxy-38-methyl-C58:1-[acp]  (intracellular)
   Genes: MetaCyc_GI4W_734_MONOMER

739. BIOMASS_REACTION
   glycine + L-tyrosine zwitterion + L-aspartate(1-) + L-lysinium(1+) + L-threonine zwitterion + L-isoleucine zwitterion + L-leucine zwitterion + L-valine zwitterion + L-argininium(1+) + L-asparagine zwitterion + glutamate(1-) + L-glutamine zwitterion + L-proline + L-histidine zwitterion + L-alanine zwitterion + L-serine + L-cysteine zwitterion + L-methionine zwitterion + L-phenylalanine + L-tryptophan zwitterion + AMP + GMP(3-) + CMP + UMP(2-) + dAMP + dGMP(2-) + dCMP(2-) + dTMP + glycogen + ATP → ADP + phosphate + biomass  (biomass)

740. MNXR63848_i, EC 3.2.1.26
   H2O + beta-D-fructofuranoside ⇌ beta-D-fructofuranose + beta-D-fructofuranoside  (intracellular)
   Genes: MetaCyc_GI4W_3462_MONOMER

741. MNXR20651_i, EC 2.7.4.1
   ATP + long chain polyphosphate ⇌ long chain polyphosphate + ADP  (intracellular)
   Genes: MetaCyc_GI4W_357_MONOMER

742. MNXR20341_i, EC 3.6.1.11
   H2O + long chain polyphosphate ⇌ long chain polyphosphate + phosphate  (intracellular)
   Genes: MetaCyc_GI4W_356_MONOMER

743. MNXR19827_i, EC 3.4.11.-, 3.4.11.2, 3.4.21.-
   polypeptide ⇌ 2 polypeptide  (intracellular)
   Genes: MetaCyc_GI4W_1192_MONOMER or MetaCyc_GI4W_3296_MONOMER

744. MNXR24216_i, EC 3.2.2.20
   3-methyladenine + a DNA containing a purinic site ⇌ a DNA with alkylated adenine + H2O  (intracellular)
   Genes: MetaCyc_GI4W_1365_MONOMER

745. 3.2.2.20-RXN
   a DNA with alkylated adenine ⇌ a DNA containing a purinic site + 3-methyladenine  (intracellular)
   Genes: MetaCyc_GI4W_1365_MONOMER

746. MNXR63593_i, EC 1.11.1.7
   hydrogen peroxide + 2 Betanidin ⇌ betanidin quinone + 2 H2O + Betanidin  (intracellular)
   Genes: MetaCyc_GI4W_1823_MONOMER